One subsystem of AGORA2 Escherichia coli P0304777 4, a genome-scale metabolic model of Escherichia coli P0304777 4, version 2.01: 36 reactions and 22 genes.

1. Ethanolamine ammonia-lyase, EC 4.3.1.7
   Ethanolamine → Acetaldehyde + Ammonium  (cytosol)
   Genes: ECP03047774_RS12995 or ECP03047774_RS12990
   Rhea 15316; KEGG R00749; MetaNetX MNXR97968

2. glucosamine-1-phosphate N-acetyltransferase, EC 2.3.1.157
   Acetyl-CoA + D-Glucosamine 1-phosphate → N-Acetyl-D-glucosamine 1-phosphate + CoA + H+  (cytosol)
   Genes: 1116166.3.4031_5_4.peg
   MetaNetX MNXR2417

3. glutamine synthetase (uaaAgld), EC 6.3.1.2
   ATP + Ammonium + Undecaprenyl-diphospho-N-acetylmuramoyl-(N-acetylglucosamine)-L-alanyl-D-glutamyl-L-lysyl-D-alanyl-D-alanine → ADP + H+ + phosphate + Undecaprenyl-diphospho-N-acetylmuramoyl-(N-acetylglucosamine)-L-alanyl-D-glutaminyl-L-lysyl-D-alanyl-D-alanine  (cytosol)
   Genes: ECP03047774_RS20980
   MetaNetX MNXR83019

4. 3-hydroxybutyryl-CoA dehydrogenase, EC 1.1.1.157
   3-hydroxyadipyl-CoA + NAD+ → 2 H+ + NADH + 3-Oxoadipyl-CoA  (cytosol)

5. Hexadecanoyl(palmitoyl)-glycerol-3-phosphate O-acyltransferase
   Glycerol 3-phosphate + fa6coa,Iso-C16:0 CoA Isohexadecanoyl-CoA ⇌ 1-hexadecanoyl-sn-glycerol 3-phosphate + CoA  (cytosol)
   Genes: ECP03047774_RS21985 or (ECP03047774_RS16735 and ECP03047774_RS06075)
   MetaNetX MNXR80496

6. phosphoglucosamine mutase, EC 5.4.2.10
   D-Glucosamine 1-phosphate ⇌ D-Glucosamine 6-phosphate  (cytosol)
   Genes: 1116166.3.3438_3.peg
   MetaNetX MNXR4183

7. Stearoyl-glycerol-3-phosphate O-acyltransferase
   Glycerol 3-phosphate + Stearoyl-CoA (n-C18:0CoA) → 1-octadecanoyl-sn-glycerol 3-phosphate + CoA  (cytosol)
   Genes: ECP03047774_RS21985 or (ECP03047774_RS06075 and ECP03047774_RS16735)
   MetaNetX MNXR92341

8. Tetradecanoyl-CoA(myristoyl)-glycerol-3-phosphate O-acyltransferase
   Glycerol 3-phosphate + Tetradecanoyl-CoA (n-C14:0CoA) ⇌ 1-tetradecanoyl-sn-glycerol 3-phosphate + CoA  (cytosol)
   Genes: ECP03047774_RS21985 or (ECP03047774_RS16735 and ECP03047774_RS06075)
   MetaNetX MNXR28660

9. dTDP-4-amino-4,6-dideoxy-D-glucose transaminase, EC 2.6.1.59
   dTDP-4-dehydro-6-deoxy-alpha-D-glucose(2-) + L-glutamate → 2-Oxoglutarate + dTDP-4-amino-4,6-dideoxy-D-galactose  (cytosol)
   Genes: ECP03047774_RS20595
   MetaNetX MNXR76035

10. dTDP-4-amino-4,6-dideoxy-D-glucose acetyltransferase, EC 2.3.1.210
   Acetyl-CoA + dTDP-4-amino-4,6-dideoxy-D-galactose → CoA + dTDP-4-acetamido-4,6-dideoxy-D-galactose + H+  (cytosol)
   Genes: ECP03047774_RS20590
   MetaNetX MNXR94268

11. DTDP-4-Dehydrorhamnose 3, 5-Epimerase, EC 5.1.3.13
   dTDP-4-dehydro-6-deoxy-alpha-D-glucose(2-) → dTDP-4-dehydro-6-deoxy-L-mannose(2-)  (cytosol)
   MetaNetX MNXR74752

12. myristoyl-lipoteichoic acid synthesis (n=24), linked, N-acetylglucosamine substituted, EC 2.7.8.-
   Myristoyllipoteichoic acid (n=24), linked, unsubstituted + 24 UDP-N-acetyl-alpha-D-glucosamine(2-) ⇌ 24 H+ + Myristoyllipoteichoic acid (n=24), linked, N-acetyl-D-glucosamine + 24 UDP  (cytosol)
   Genes: ECP03047774_RS20560
   MetaNetX MNXR67455

13. palmitoyl-lipoteichoic acid synthesis (n=24), linked, N-acetylglucosamine substituted, EC 2.7.8.-
   Palmitoyllipoteichoic acid (n=24), linked, unsubstituted + 24 UDP-N-acetyl-alpha-D-glucosamine(2-) ⇌ 24 H+ + Palmitoyllipoteichoic acid (n=24), linked, N-acetyl-D-glucosamine + 24 UDP  (cytosol)
   Genes: ECP03047774_RS20560
   MetaNetX MNXR67454

14. stearoyl-lipoteichoic acid synthesis (n=24), linked, N-acetylglucosamine substituted, EC 2.7.8.-
   Stearoyllipoteichoic acid (n=24), linked, unsubstituted + 24 UDP-N-acetyl-alpha-D-glucosamine(2-) ⇌ 24 H+ + Stearoyllipoteichoic acid (n=24), linked, N-acetyl-D-glucosamine + 24 UDP  (cytosol)
   Genes: ECP03047774_RS20560
   MetaNetX MNXR67456

15. anteisopentadecanoyl-lipoteichoic acid synthesis (n=24), linked, N-acetylglucosamine substituted, EC 2.7.8.-
   Anteisopentadecanoyllipoteichoic acid (n=24), linked, unsubstituted + 24 UDP-N-acetyl-alpha-D-glucosamine(2-) ⇌ Anteisopentadecanoyllipoteichoic acid (n=24), linked, N-acetyl-D-glucosamine + 24 H+ + 24 UDP  (cytosol)
   Genes: ECP03047774_RS20560
   MetaNetX MNXR67461

16. anteisoheptadecanoyl-lipoteichoic acid synthesis (n=24), linked, N-acetylglucosamine substituted, EC 2.7.8.-
   Anteisoheptadecanoyllipoteichoic acid (n=24), linked, unsubstituted + 24 UDP-N-acetyl-alpha-D-glucosamine(2-) ⇌ Anteisoheptadecanoyllipoteichoic acid (n=24), linked, N-acetyl-D-glucosamine + 24 H+ + 24 UDP  (cytosol)
   Genes: ECP03047774_RS20560
   MetaNetX MNXR67458

17. isotetradecanoyl-lipoteichoic acid synthesis (n=24), linked, N-acetylglucosamine substituted, EC 2.7.8.-
   Isotetradecanoyllipoteichoic acid (n=24), linked, unsubstituted + 24 UDP-N-acetyl-alpha-D-glucosamine(2-) ⇌ 24 H+ + Isotetradecanoyllipoteichoic acid (n=24), linked, N-acetyl-D-glucosamine + 24 UDP  (cytosol)
   Genes: ECP03047774_RS20560
   MetaNetX MNXR67459

18. isopentadecanoyl-lipoteichoic acid synthesis (n=24), linked, N-acetylglucosamine substituted, EC 2.7.8.-
   Isopentadecanoyllipoteichoic acid (n=24), linked, unsubstituted + 24 UDP-N-acetyl-alpha-D-glucosamine(2-) ⇌ 24 H+ + Isopentadecanoyllipoteichoic acid (n=24), linked, N-acetyl-D-glucosamine + 24 UDP  (cytosol)
   Genes: ECP03047774_RS20560
   MetaNetX MNXR67460

19. isohexadecanoyl-lipoteichoic acid synthesis (n=24), linked, N-acetylglucosamine substituted, EC 2.7.8.-
   Isohexadecanoyllipoteichoic acid (n=24), linked, unsubstituted + 24 UDP-N-acetyl-alpha-D-glucosamine(2-) ⇌ 24 H+ + Isohexadecanoyllipoteichoic acid (n=24), linked, N-acetyl-D-glucosamine + 24 UDP  (cytosol)
   Genes: ECP03047774_RS20560
   MetaNetX MNXR67462

20. isoheptadecanoyl-lipoteichoic acid synthesis (n=24), linked, N-acetylglucosamine substituted, EC 2.7.8.-
   Isoheptadecanoyllipoteichoic acid (n=24), linked, unsubstituted + 24 UDP-N-acetyl-alpha-D-glucosamine(2-) ⇌ 24 H+ + Isoheptadecanoyllipoteichoic acid (n=24), linked, N-acetyl-D-glucosamine + 24 UDP  (cytosol)
   Genes: ECP03047774_RS20560
   MetaNetX MNXR67457

21. UDP-N-acetylenolpyruvoylglucosamine reductase, EC 1.1.1.158
   H+ + NADPH + UDP-N-acetyl-3-O-(1-carboxyvinyl)-D-glucosamine → NADP+ + UDP-N-acetylmuramate  (cytosol)
   Genes: ECP03047774_RS21705
   MetaNetX MNXR55988

22. UDP-N-acetylmuramoyl-L-alanine synthetase, EC 6.3.2.8
   L-alanine + ATP + UDP-N-acetylmuramate → ADP + H+ + phosphate + UDP-N-acetylmuramoyl-L-alanine  (cytosol)
   Genes: ECP03047774_RS00435
   MetaNetX MNXR55986

23. UDP-N-acetylmuramoyl-L-alanyl-D-glutamate synthetase, EC 6.3.2.9
   ATP + D-Glutamate + UDP-N-acetylmuramoyl-L-alanine → ADP + H+ + phosphate + UDP-N-acetylmuramoyl-L-alanyl-D-glutamate  (cytosol)
   Genes: ECP03047774_RS00420
   MetaNetX MNXR5205

24. UDP-N-acetylmuramoyl-L-alanyl-D-glutamyl-meso-2,6-diaminopimelate synthetase, EC 6.3.2.13
   meso-2,6-Diaminoheptanedioate + ATP + UDP-N-acetylmuramoyl-L-alanyl-D-glutamate → ADP + H+ + phosphate + UDP-N-acetylmuramoyl-L-alanyl-D-gamma-glutamyl-meso-2,6-diaminopimelate  (cytosol)
   Genes: ECP03047774_RS00405
   MetaNetX MNXR5186

25. UDP-N-acetylmuramoyl-L-alanyl-D-glutamyl-meso-2,6-diaminopimeloyl-D-alanyl-D-alanine synthetase, EC 6.3.2.15
   D-Alanyl-D-alanine + ATP + UDP-N-acetylmuramoyl-L-alanyl-D-gamma-glutamyl-meso-2,6-diaminopimelate → ADP + H+ + phosphate + UDP-N-acetylmuramoyl-L-alanyl-D-glutamyl-meso-2,6-diaminopimeloyl-D-alanyl-D-alanine  (cytosol)
   MetaNetX MNXR5251

26. phospho-N-acetylmuramoyl-pentapeptide-transferase (meso-2,6-diaminopimelate), EC 2.7.8.13
   Undecaprenyl phosphate + UDP-N-acetylmuramoyl-L-alanyl-D-glutamyl-meso-2,6-diaminopimeloyl-D-alanyl-D-alanine → Undecaprenyl-diphospho-N-acetylmuramoyl-L-alanyl-D-glutamyl-meso-2,6-diaminopimeloyl-D-alanyl-D-alanine + UMP  (cytosol)
   Genes: ECP03047774_RS00415
   MetaNetX MNXR4101

27. UDP-N-acetylglucosamine-N-acetylmuramyl-(pentapeptide)pyrophosphoryl-undecaprenol N-acetylglucosamine transferase, EC 2.4.1.227
   UDP-N-acetyl-alpha-D-glucosamine(2-) + Undecaprenyl-diphospho-N-acetylmuramoyl-L-alanyl-D-glutamyl-meso-2,6-diaminopimeloyl-D-alanyl-D-alanine → H+ + Undecaprenyl-diphospho-N-acetylmuramoyl-(N-acetylglucosamine)-L-ala-D-glu-meso-2,6-diaminopimeloyl-D-ala-D-ala + UDP  (cytosol)
   Genes: ECP03047774_RS00430
   MetaNetX MNXR55985

28. glutamine synthetase (uaagmda), EC 6.3.1.2
   ATP + Ammonium + Undecaprenyl-diphospho-N-acetylmuramoyl-(N-acetylglucosamine)-L-ala-D-glu-meso-2,6-diaminopimeloyl-D-ala-D-ala → ADP + H+ + phosphate + Undecaprenyl-diphospho-N-acetylmuramoyl-(N-acetylglucosamine)-L-alanyl-D-glutaminyl-meso-2,6-diaminopimeloyl-D-alanyl-D-alanine  (cytosol)
   Genes: ECP03047774_RS20980
   MetaNetX MNXR83021

29. Peptidoglycan subunit synthesis
   Peptidoglycan polymer (n-1 subunits) + H+ + Undecaprenyl-diphospho-N-acetylmuramoyl-(N-acetylglucosamine)-L-ala-D-glu-meso-2,6-diaminopimeloyl-D-ala-D-ala → Peptidoglycan polymer (n subunits) + CO2 + Undecaprenyl diphosphate  (cytosol)
   Genes: ECP03047774_RS00765 or ECP03047774_RS18185
   MetaNetX MNXR67415

30. undecaprenyl-diphosphatase, EC 3.6.1.27
   H2O + Undecaprenyl diphosphate → H+ + phosphate + Undecaprenyl phosphate  (cytosol)
   Genes: ECP03047774_RS16725
   MetaNetX MNXR55989

31. UDP-N-acetylglucosamine:undecaprenylphosphate N-acetylglucosamine -1-phosphate transferase, EC 2.7.8.33
   UDP-N-acetyl-alpha-D-glucosamine(2-) + Undecaprenyl phosphate → UMP + Undecaprenyl diphospho N-acetyl-glucosamine  (cytosol)
   Genes: ECP03047774_RS20560
   MetaNetX MNXR81467

32. phospho-N-acetylmuramoyl-pentapeptide-transferase (gamma-glutamate), EC 2.7.8.13
   UDP-N-acetylmuramoyl-L-alanyl-gamma-D-glutamyl-L-lysyl-D-alanyl-D-alanine + Undecaprenyl phosphate → Undecaprenyl-diphospho-N-acetylmuramoyl-L-alanyl-gamma-D-glutamyl-L-lysyl-D-alanyl-D-alanine + UMP  (cytosol)
   Genes: ECP03047774_RS00415
   MetaNetX MNXR55822

33. UDP-N-acetylglucosamine-N-acetylmuramyl-(pentapeptide)pyrophosphoryl-undecaprenol N-acetylglucosamine transferase, EC 2.4.1.227
   Undecaprenyl-diphospho-N-acetylmuramoyl-L-alanyl-gamma-D-glutamyl-L-lysyl-D-alanyl-D-alanine + UDP-N-acetyl-alpha-D-glucosamine(2-) → H+ + Undecaprenyl-diphospho-N-acetylmuramoyl-(N-acetylglucosamine)-L-alanyl-gamma-D-glutamyl-L-lysyl-D-alanyl-D-alanine + UDP  (cytosol)
   Genes: ECP03047774_RS00430
   MetaNetX MNXR55984

34. glutamine synthetase (uaaGgla), EC 6.3.1.2
   ATP + Ammonium + Undecaprenyl-diphospho-N-acetylmuramoyl-(N-acetylglucosamine)-L-alanyl-gamma-D-glutamyl-L-lysyl-D-alanyl-D-alanine → ADP + H+ + phosphate + Undecaprenyl-diphospho-N-acetylmuramoyl-(N-acetylglucosamine)-L-alanyl-D-isoglutaminyl-L-lysyl-D-alanyl-D-alanine  (cytosol)
   Genes: ECP03047774_RS20980
   MetaNetX MNXR83020

35. Undecaprenyl diphosphate synthase, EC 2.5.1.31
   Farnesyl diphosphate + 8 Isopentenyl diphosphate → 8 Diphosphate + Undecaprenyl diphosphate  (cytosol)
   Genes: ECP03047774_RS00880
   MetaNetX MNXR55990

36. URFGTT, EC 2.1.1.-
   2-Octaprenyl-6-methoxy-1,4-benzoquinone + S-Adenosyl-L-methionine → 2-Octaprenyl-3-methyl-6-methoxy-1,4-benzoquinone + S-Adenosyl-L-homocysteine + H+  (cytosol)
   Genes: 1116166.3.4124_13.peg
   MetaNetX MNXR56039

Subsystem: Cell wall biosynthesis